Stanieria-Cyanosphaera (paromita98/RECONSTRUCTION-OF-GENOME-SCALE-METABOLIC-MODEL): (R)-cysteate degradation
Organism: Stanieria cyanosphaera
7 reactions and 2 genes.

- 2-Oxoglutarate + L-Aspartate ⇌ L-Glutamate + Oxaloacetate in the cytosol. L-Aspartate:2-oxoglutarate aminotransferase (EC 2.6.1.1), encoded by NC_019748_1_1946043_1944889.
- 2-Oxoglutarate + L-Phenylalanine ⇌ L-Glutamate + Phenylpyruvate in the cytosol. L-Phenylalanine:2-oxoglutarate aminotransferase (EC 2.6.1.1, 2.6.1.57, 2.6.1.27), encoded by NC_019748_1_1946043_1944889 or NC_019748_1_3324327_3325463.
- 2-Oxoglutarate + L-Tyrosine ⇌ L-Glutamate + p-hydroxyphenylpyruvate in the cytosol. L-Tyrosine:2-oxoglutarate aminotransferase (EC 2.6.1.1), encoded by NC_019748_1_1946043_1944889 or NC_019748_1_3324327_3325463.
- 2-Oxoglutarate + L-Cysteine ⇌ L-Glutamate + Mercaptopyruvate in the cytosol. L-Cysteine:2-oxoglutarate aminotransferase (EC 2.6.1.1), encoded by NC_019748_1_1946043_1944889.
- 2-Oxoglutarate + L-Cysteate ⇌ L-Glutamate + 3-Sulfopyruvate in the cytosol. L-Cysteate:2-oxoglutarate aminotransferase (EC 2.6.1.1), encoded by NC_019748_1_1946043_1944889.
- 2-Oxoglutarate + 3-Sulfinoalanine ⇌ L-Glutamate + 3-Sulfinopyruvate in the cytosol. 3-Sulfino-L-alanine:2-oxoglutarate aminotransferase (EC 2.6.1.1), encoded by NC_019748_1_1946043_1944889.
- 2-Oxoglutarate + (2S,4R)-2-amino-4-hydroxypentanedioate ⇌ L-Glutamate + (2R)-2-hydroxy-4-oxopentanedioate in the cytosol. L-erythro-4-Hydroxyglutamate:2-oxoglutarate aminotransferase (EC 2.6.1.1), encoded by NC_019748_1_1946043_1944889.